Path2Models BMID000000142779: Fatty acid biosynthesis
Organism: Helicobacter pylori (strain F57)
42 reactions and 10 genes.
The model assigns no subsystems; reactions are grouped by the KEGG pathway of their KEGG reaction, so a group may be only a fragment of its pathway. Arrows are two-way because the pipeline did not curate directions.

reaction | equation | compartment | EC | gene rule | PMID
R07765 | H(+) + NADH(2-) + (2E)-Octadecenoyl-[acp] ⇌ Octadecanoyl-[acyl-carrier protein] + NAD(+) | intracellular | 1.3.1.93 | HPF57_0213 | -
Hexadecanoyl-[acyl-carrier protein]:malonyl-CoA C-acyltransferase(decarboxylating, oxoacyl- and enoyl-reducing) | H(+) + NADH(2-) + trans-Hexadec-2-enoyl-[acp] ⇌ NAD(+) + palmitoyl-[acyl-carrier protein] | intracellular | 1.3.1.9, 2.3.1.86 | HPF57_0213 | -
R07762 | CO(2) + 3-Oxostearoyl-[acp] + holo-[acyl-carrier protein] ⇌ carboxyacetyl-[acyl-carrier protein] + palmitoyl-[acyl-carrier protein] | intracellular | 2.3.1.179, 2.3.1.199, 2.3.1.41 | HPF57_0584 | -
Hexadecanoyl-[acyl-carrier protein:malonyl-CoA C-acyltransferase(decarboxylating, oxoacyl- and enoyl-reducing and thioester-hydrolysing) | H(+) + trans-Hexadec-2-enoyl-[acp] + NADPH ⇌ NADP(+) + palmitoyl-[acyl-carrier protein] | intracellular | 1.3.1.10, 2.3.1.85 | HPF57_0213 | -
R07763 | H(+) + 3-Oxostearoyl-[acp] + NADPH ⇌ 3-Hydroxyoctadecanoyl-[acp] + NADP(+) | intracellular | 1.1.1.100 | HPF57_0586 | -
R07764 | H2O + (2E)-Octadecenoyl-[acp] ⇌ 3-Hydroxyoctadecanoyl-[acp] | intracellular | 4.2.1.134 | HPF57_0028 | -
(3R)-3-Hydroxypalmitoyl-[acyl-carrier-protein]:NADP+ oxidoreductase | H(+) + 3-oxopalmitoyl-[acyl-carrier protein] + NADPH ⇌ (3R)-3-Hydroxypalmitoyl-[acyl-carrier protein] + NADP(+) | intracellular | 1.1.1.100, 2.3.1.85, 2.3.1.86 | HPF57_0586 | -
(3R)-3-Hydroxypalmitoyl-[acyl-carrier-protein] hydro-lyase | H2O + trans-Hexadec-2-enoyl-[acp] ⇌ (3R)-3-Hydroxypalmitoyl-[acyl-carrier protein] | intracellular | 2.3.1.85, 2.3.1.86, 4.2.1.59, 4.2.1.61 | HPF57_0028 | -
(3R)-3-Hydroxytetradecanoyl-[acyl-carrier-protein]:NADP+ oxidoreductase | H(+) + 3-Oxotetradecanoyl-[acp] + NADPH ⇌ (3R)-3-Hydroxytetradecanoyl-[acyl-carrier protein] + NADP(+) | intracellular | 1.1.1.100, 2.3.1.85, 2.3.1.86 | HPF57_0586 | -
(3R)-3-Hydroxypalmitoyl-[acyl-carrier-protein] hydro-lyase | H2O + trans-Tetradec-2-enoyl-[acp] ⇌ (3R)-3-Hydroxytetradecanoyl-[acyl-carrier protein] | intracellular | 2.3.1.85, 2.3.1.86, 4.2.1.59, 4.2.1.61 | HPF57_0028 | -
(3R)-3-Hydroxydodecanoyl-[acyl-carrier-protein]:NADP+ oxidoreductase | H(+) + 3-Oxododecanoyl-[acp] + NADPH ⇌ (R)-3-Hydroxydodecanoyl-[acp] + NADP(+) | intracellular | 1.1.1.100, 2.3.1.85, 2.3.1.86 | HPF57_0586 | -
(3R)-3-Hydroxybutanoyl-[acyl-carrier-protein] hydro-lyase | H2O + trans-Dodec-2-enoyl-[acp] ⇌ (R)-3-Hydroxydodecanoyl-[acp] | intracellular | 2.3.1.85, 2.3.1.86, 4.2.1.58, 4.2.1.59, 4.2.1.60, 4.2.1.61 | HPF57_0028 | -
(3R)-3-Hydroxydecanoyl-[acyl-carrier-protein]:NADP+ oxidoreductase | H(+) + 3-Oxodecanoyl-[acp] + NADPH ⇌ (3R)-3-Hydroxydecanoyl-[acyl-carrier protein] + NADP(+) | intracellular | 1.1.1.100, 2.3.1.85, 2.3.1.86 | HPF57_0586 | -
(3R)-3-Hydroxybutanoyl-[acyl-carrier-protein] hydro-lyase | H2O + trans-Dec-2-enoyl-[acp] ⇌ (3R)-3-Hydroxydecanoyl-[acyl-carrier protein] | intracellular | 2.3.1.85, 2.3.1.86, 4.2.1.58, 4.2.1.59, 4.2.1.60, 4.2.1.61 | HPF57_0028 | -
(3R)-3-Hydroxyoctanoyl-[acyl-carrier-protein]:NADP+ oxidoreductase | H(+) + 3-Oxooctanoyl-[acp] + NADPH ⇌ (3R)-3-Hydroxyoctanoyl-[acyl-carrier protein] + NADP(+) | intracellular | 1.1.1.100, 2.3.1.85, 2.3.1.86 | HPF57_0586 | -
(3R)-3-Hydroxybutanoyl-[acyl-carrier-protein] hydro-lyase | H2O + trans-Oct-2-enoyl-[acp] ⇌ (3R)-3-Hydroxyoctanoyl-[acyl-carrier protein] | intracellular | 2.3.1.85, 2.3.1.86, 4.2.1.58, 4.2.1.59, 4.2.1.61 | HPF57_0028 | -
(3R)-3-Hydroxyhexanoyl-[acyl-carrier-protein]:NADP+ oxidoreductase | H(+) + 3-Oxohexanoyl-[acp] + NADPH ⇌ (R)-3-Hydroxyhexanoyl-[acp] + NADP(+) | intracellular | 1.1.1.100, 2.3.1.85, 2.3.1.86 | HPF57_0586 | -
(3R)-3-Hydroxybutanoyl-[acyl-carrier-protein] hydro-lyase | H2O + trans-Hex-2-enoyl-[acp] ⇌ (R)-3-Hydroxyhexanoyl-[acp] | intracellular | 2.3.1.85, 2.3.1.86, 4.2.1.58, 4.2.1.59 | HPF57_0028 | -
(3R)-3-Hydroxybutanoyl-[acyl-carrier protein]:NADP+ oxidoreductase | H(+) + acetoacetyl-[acyl-carrier protein] + NADPH ⇌ NADP(+) + (3R)-3-Hydroxybutanoyl-[acyl-carrier protein] | intracellular | 1.1.1.100, 2.3.1.85, 2.3.1.86 | HPF57_0586 | -
(3R)-3-Hydroxybutanoyl-[acyl-carrier-protein] hydro-lyase | H2O + But-2-enoyl-[acyl-carrier protein] ⇌ (3R)-3-Hydroxybutanoyl-[acyl-carrier protein] | intracellular | 4.2.1.58, 4.2.1.59 | HPF57_0028 | -
Tetradecanoyl-[acyl-carrier protein]:malonyl-CoA C-acyltransferase(decarboxylating, oxoacyl- and enoyl-reducing and thioester-hydrolysing) | H(+) + trans-Tetradec-2-enoyl-[acp] + NADPH ⇌ NADP(+) + myristoyl-[acyl-carrier protein] | intracellular | 1.3.1.10, 2.3.1.85 | HPF57_0213 | -
Tetradecanoyl-[acyl-carrier protein]:malonyl-[acyl-carrier-protein] C-acyltransferase (decarboxylating) | CO(2) + 3-oxopalmitoyl-[acyl-carrier protein] + holo-[acyl-carrier protein] ⇌ carboxyacetyl-[acyl-carrier protein] + myristoyl-[acyl-carrier protein] | intracellular | 2.3.1.179, 2.3.1.180, 2.3.1.41, 2.3.1.85, 2.3.1.86 | HPF57_0584 | -
Acyl-[acyl-carrier-protein]:malonyl-[acyl-carrier-protein] C-acyltransferase (decarboxylating) | acetyl-[acyl-carrier protein] + carboxyacetyl-[acyl-carrier protein] ⇌ acetoacetyl-[acyl-carrier protein] + CO(2) + holo-[acyl-carrier protein] | intracellular | 2.3.1.179, 2.3.1.180, 2.3.1.41, 2.3.1.85, 2.3.1.86 | HPF57_0220 or HPF57_0584 | -
acetyl-CoA:[acyl-carrier-protein] S-acetyltransferase | CoA + acetyl-[acyl-carrier protein] ⇌ acetyl-CoA(4-) + holo-[acyl-carrier protein] | intracellular | 2.3.1.179, 2.3.1.180, 2.3.1.38, 2.3.1.41, 2.3.1.85, 2.3.1.86 | HPF57_0220 | -
dodecanoyl-[acyl-carrier-protein]:malonyl-[acyl-carrier-protein] C-acyltransferase (decarboxylating) | CO(2) + 3-Oxotetradecanoyl-[acp] + holo-[acyl-carrier protein] ⇌ carboxyacetyl-[acyl-carrier protein] + a dodecanoyl-[acp] | intracellular | 2.3.1.179, 2.3.1.180, 2.3.1.41, 2.3.1.85, 2.3.1.86 | HPF57_0584 | -
Dodecanoyl-[acyl-carrier protein]:malonyl-CoA C-acyltransferase(decarboxylating, oxoacyl- and enoyl-reducing) | H(+) + NADH(2-) + trans-Dodec-2-enoyl-[acp] ⇌ a dodecanoyl-[acp] + NAD(+) | intracellular | 1.3.1.9, 2.3.1.86 | HPF57_0213 | -
Dodecanoyl-[acyl-carrier protein]: malonyl-CoA C-acyltransferase(decarboxylating, oxoacyl- and enoyl-reducing and thioester-hydrolysing) | H(+) + trans-Dodec-2-enoyl-[acp] + NADPH ⇌ NADP(+) + a dodecanoyl-[acp] | intracellular | 1.3.1.10, 2.3.1.85 | HPF57_0213 | -
Decanoyl-[acyl-carrier protein]:malonyl-CoA C-acyltransferase(decarboxylating, oxoacyl- and enoyl-reducing and thioester-hydrolysing) | H(+) + trans-Dec-2-enoyl-[acp] + NADPH ⇌ decanoyl-[acyl-carrier protein] + NADP(+) | intracellular | 1.3.1.10, 2.3.1.85 | HPF57_0213 | -
Decanoyl-[acyl-carrier protein]:malonyl-[acyl-carrier-protein] C-acyltransferase (decarboxylating) | CO(2) + 3-Oxododecanoyl-[acp] + holo-[acyl-carrier protein] ⇌ decanoyl-[acyl-carrier protein] + carboxyacetyl-[acyl-carrier protein] | intracellular | 2.3.1.179, 2.3.1.180, 2.3.1.41, 2.3.1.85, 2.3.1.86 | HPF57_0584 | -
Decanoyl-[acyl-carrier protein]:malonyl-CoA C-acyltransferase(decarboxylating, oxoacyl- and enoyl-reducing) | H(+) + NADH(2-) + trans-Dec-2-enoyl-[acp] ⇌ decanoyl-[acyl-carrier protein] + NAD(+) | intracellular | 1.3.1.9, 2.3.1.86 | HPF57_0213 | -
Tetradecanoyl-[acyl-carrier protein]:malonyl-CoA C-acyltransferase(decarboxylating, oxoacyl- and enoyl-reducing) | H(+) + NADH(2-) + trans-Tetradec-2-enoyl-[acp] ⇌ myristoyl-[acyl-carrier protein] + NAD(+) | intracellular | 1.3.1.9, 2.3.1.86 | HPF57_0213 | -
Octanoyl-[acyl-carrier protein]:malonyl-CoA C-acyltransferase(decarboxylating, oxoacyl- and enoyl-reducing) | H(+) + NADH(2-) + trans-Oct-2-enoyl-[acp] ⇌ NAD(+) + octanoyl-[acyl-carrier protein] | intracellular | 1.3.1.9, 2.3.1.86 | HPF57_0213 | -
Hexanoyl-[acyl-carrier protein]:malonyl-CoA C-acyltransferase(decarboxylating, oxoacyl- and enoyl-reducing) | H(+) + NADH(2-) + trans-Hex-2-enoyl-[acp] ⇌ Hexanoyl-[acp] + NAD(+) | intracellular | 1.3.1.9, 2.3.1.86 | HPF57_0213 | -
hexanoyl-[acyl-carrier protein]:malonyl-[acyl-carrier-protein] C-acyltransferase (decarboxylating) | CO(2) + 3-Oxooctanoyl-[acp] + holo-[acyl-carrier protein] ⇌ carboxyacetyl-[acyl-carrier protein] + Hexanoyl-[acp] | intracellular | 2.3.1.179, 2.3.1.180, 2.3.1.41, 2.3.1.85, 2.3.1.86 | HPF57_0584 | -
Hexanoyl-[acyl-carrier protein]:oxoacyl- and enoyl-reducing and thioester-hydrolysing) | H(+) + trans-Hex-2-enoyl-[acp] + NADPH ⇌ Hexanoyl-[acp] + NADP(+) | intracellular | 1.3.1.10, 2.3.1.85 | HPF57_0213 | -
Octanoyl-[acyl-carrier protein]:malonyl-CoA C-acyltransferase(decarboxylating, oxoacyl- and enoyl-reducing and thioester-hydrolysing) | H(+) + trans-Oct-2-enoyl-[acp] + NADPH ⇌ NADP(+) + octanoyl-[acyl-carrier protein] | intracellular | 1.3.1.10, 2.3.1.85 | HPF57_0213 | -
Butyryl-[acyl-carrier protein]:malonyl-CoA C-acyltransferase(decarboxylating, oxoacyl- and enoyl-reducing and thioester-hydrolysing) | H(+) + But-2-enoyl-[acyl-carrier protein] + NADPH ⇌ Butyryl-[acp] + NADP(+) | intracellular | 1.3.1.10 | HPF57_0213 | -
butyryl-[acyl-carrier protein]:malonyl-[acyl-carrier-protein] C-acyltransferase (decarboxylating) | CO(2) + 3-Oxohexanoyl-[acp] + holo-[acyl-carrier protein] ⇌ carboxyacetyl-[acyl-carrier protein] + Butyryl-[acp] | intracellular | 2.3.1.179, 2.3.1.180, 2.3.1.41, 2.3.1.85, 2.3.1.86 | HPF57_0584 | -
Butyryl-[acyl-carrier protein]:malonyl-CoA C-acyltransferase(decarboxylating, oxoacyl- and enoyl-reducing) | H(+) + NADH(2-) + But-2-enoyl-[acyl-carrier protein] ⇌ Butyryl-[acp] + NAD(+) | intracellular | 1.3.1.9, 2.3.1.86 | HPF57_0213 | -
Octanoyl-[acyl-carrier protein]:malonyl-[acyl-carrier-protein] C-acyltransferase (decarboxylating) | CO(2) + 3-Oxodecanoyl-[acp] + holo-[acyl-carrier protein] ⇌ carboxyacetyl-[acyl-carrier protein] + octanoyl-[acyl-carrier protein] | intracellular | 2.3.1.179, 2.3.1.180, 2.3.1.41, 2.3.1.85, 2.3.1.86 | HPF57_0584 | -
Malonyl-CoA:[acyl-carrier-protein] S-malonyltransferase | CoA + carboxyacetyl-[acyl-carrier protein] ⇌ malonyl-CoA(5-) + holo-[acyl-carrier protein] | intracellular | 2.3.1.0, 2.3.1.39, 2.3.1.85, 2.3.1.86 | HPF57_0145 | -
Acetyl-CoA:carbon-dioxide ligase (ADP-forming) | H(+) + malonyl-CoA(5-) + ADP + phosphate ⇌ acetyl-CoA(4-) + ATP + bicarbonate | intracellular | 6.4.1.2 | HPF57_0583 or HPF57_0959 or HPF57_1046 or HPF57_1047 | -

Genes: HPF57_0213, HPF57_0028, HPF57_0584, HPF57_0586, HPF57_0220, HPF57_0145, HPF57_0583, HPF57_0959, HPF57_1046, HPF57_1047